# Microbial metabolism in diverse environments - Streptomyces akebiae (part 3 of 3)
KEGG pathway sakb01120
Organism: Streptomyces akebiae (Prokaryotes > Bacteria > Actinomycetota > Streptomyces)
The steps and any description are KEGG's general ones. This genome's genes are matched to them by orthology.

Further reactions
* Cholest-4-en-3-one <=> Delta4-Dafachronic acid. Cholest-4-en-3-one + 6 Reduced ferredoxin + 6 H+ + 3 Oxygen <=> Delta4-Dafachronic acid + 6 Oxidized ferredoxin + 4 H2O (R11357, EC 1.14.15.29). Catalysed by cholest-4-en-3-one 26-monooxygenase: K1J60_31795.
* Delta4-Dafachronic acid <=> (25S)-3-Oxocholest-4-en-26-oyl-CoA. ATP + Delta4-Dafachronic acid + CoA <=> AMP + Diphosphate + (25S)-3-Oxocholest-4-en-26-oyl-CoA (R10770, EC 6.2.1.42). Catalysed by 3-oxocholest-4-en-26-oate---CoA ligase: K1J60_39165, K1J60_42665.
* (25S)-3-Oxocholest-4-en-26-oyl-CoA <=> 3-Oxocholest-4,24-dien-26-oyl-CoA. (25S)-3-Oxocholest-4-en-26-oyl-CoA + Acceptor <=> 3-Oxocholest-4,24-dien-26-oyl-CoA + Reduced acceptor (R13463, EC 1.3.99.-). Catalysed by 3-oxocholest-4-en-26-oyl-CoA dehydrogenase alpha subunit: K1J60_42005; 3-oxocholest-4-en-26-oyl-CoA dehydrogenase beta subunit: K1J60_21730.
* (25R)-3-Oxocholest-4-en-26-oate <=> (25R)-3-Oxocholest-4-en-26-oyl-CoA. (25R)-3-Oxocholest-4-en-26-oate + ATP + CoA <=> (25R)-3-Oxocholest-4-en-26-oyl-CoA + AMP + Diphosphate (R13461, EC 6.2.1.42). Catalysed by 3-oxocholest-4-en-26-oate---CoA ligase: K1J60_39165, K1J60_42665.
* Pyridoxine <=> Pyridoxal. Pyridoxine + NADP+ <=> Pyridoxal + NADPH + H+ (R01708, EC 1.1.1.65). Catalysed by pyridoxine 4-dehydrogenase: K1J60_08990, K1J60_18190, K1J60_42865.
* Pyridoxamine <=> Pyridoxal. Pyridoxamine + H2O + Oxygen <=> Pyridoxal + Ammonia + Hydrogen peroxide (R01710, EC 1.4.3.5). Catalysed by pyridoxamine 5'-phosphate oxidase: pdxH (K1J60_24665), K1J60_24855.
* Pyridoxine <=> Pyridoxal. Pyridoxine + Oxygen <=> Pyridoxal + Hydrogen peroxide (R01711, EC 1.4.3.5). Catalysed by pyridoxamine 5'-phosphate oxidase: pdxH, K1J60_24855.
* L-Homoserine <=> O-Phospho-L-homoserine. ATP + L-Homoserine <=> ADP + O-Phospho-L-homoserine (R01771, EC 2.7.1.39). Catalysed by homoserine kinase: thrB (K1J60_14140).
* O-Phospho-L-homoserine <=> L-Threonine. O-Phospho-L-homoserine + H2O <=> L-Threonine + Orthophosphate (R01466, EC 4.2.3.1). Catalysed by threonine synthase: thrC (K1J60_14145), K1J60_15345, thrC (K1J60_24230).
* L-Threonine <=> Glycine. L-Threonine <=> Glycine + Acetaldehyde (R00751, EC 4.1.2.48). Catalysed by threonine aldolase: K1J60_40915.
* L-Homoserine <=> L-Aspartate 4-semialdehyde. L-Homoserine + NAD+ <=> L-Aspartate 4-semialdehyde + NADH + H+ (R01773, EC 1.1.1.3). Catalysed by homoserine dehydrogenase: K1J60_14150.
* L-Homoserine <=> L-Aspartate 4-semialdehyde. L-Homoserine + NADP+ <=> L-Aspartate 4-semialdehyde + NADPH + H+ (R01775, EC 1.1.1.3). Catalysed by homoserine dehydrogenase: K1J60_14150.
* Androstenedione <=> Androsta-1,4-diene-3,17-dione. Androstenedione + Acceptor <=> Androsta-1,4-diene-3,17-dione + Reduced acceptor (R09884, EC 1.3.99.4). Catalysed by 3-oxosteroid 1-dehydrogenase: K1J60_30980.
* 3-[(3aS,4S,7aS)-7a-Methyl-1,5-dioxo-octahydro-1H-inden-4-yl]propanoate <=> 3-[(3aS,4S,7aS)-7a-Methyl-1,5-dioxo-octahydro-1H-inden-4-yl]propanoyl-CoA. ATP + 3-[(3aS,4S,7aS)-7a-Methyl-1,5-dioxo-octahydro-1H-inden-4-yl]propanoate + CoA <=> AMP + Diphosphate + 3-[(3aS,4S,7aS)-7a-Methyl-1,5-dioxo-octahydro-1H-inden-4-yl]propanoyl-CoA (R10769, EC 6.2.1.41). Catalysed by HIP---CoA ligase: K1J60_24945.
* 3-[(3aS,4S,7aS)-7a-Methyl-1,5-dioxo-octahydro-1H-inden-4-yl]propanoyl-CoA <=> 3-[(3aS,4S,5R,7aS)-5-Hydroxy-7a-methyl-1-oxooctahydro-1H-inden-4-yl]propanoyl-CoA (R13475, EC 1.1.-.-). Catalysed by hydroxylacyl dehydrogenase: K1J60_33580.
* Pectin <=> Pectate. Pectin + n H2O <=> n Methanol + Pectate (R02362, EC 3.1.1.11). Catalysed by pectinesterase: K1J60_34585, K1J60_34605, K1J60_38445.
* Pectate <=> 4-(4-Deoxy-alpha-D-gluc-4-enuronosyl)-D-galacturonate. Pectate <=> 4-(4-Deoxy-alpha-D-gluc-4-enuronosyl)-D-galacturonate + Pectate (R02361, EC 4.2.2.2). Catalysed by pectate lyase: K1J60_21435, K1J60_34565, K1J60_34600, K1J60_38535, K1J60_40800; pectate lyase: K1J60_34640, K1J60_40795.
* L-Rhamnose <=> L-Rhamnulose (R02437, EC 5.3.1.14). Catalysed by L-rhamnose isomerase / sugar isomerase: rhaI (K1J60_02810).
* L-Rhamnulose <=> L-Rhamnulose 1-phosphate. ATP + L-Rhamnulose <=> ADP + L-Rhamnulose 1-phosphate (R03014, EC 2.7.1.5). Catalysed by rhamnulokinase: K1J60_02820.
* (4R,7R)-4-Isopropenyl-7-methyl-2-oxo-oxepanone <=> (3R)-6-Hydroxy-3-isopropenyl-heptanoate. (4R,7R)-4-Isopropenyl-7-methyl-2-oxo-oxepanone + H2O <=> (3R)-6-Hydroxy-3-isopropenyl-heptanoate (R06390, EC 3.1.1.83). Catalysed by epsilon-lactone hydrolase: K1J60_39635, K1J60_42320.
* epsilon-Caprolactone <=> 6-Hydroxyhexanoic acid. epsilon-Caprolactone + H2O <=> 6-Hydroxyhexanoic acid (R03751, EC 3.1.1.83). Catalysed by epsilon-lactone hydrolase: K1J60_39635, K1J60_42320.
* 4-Hydroxyphenylacetate <=> 3,4-Dihydroxyphenylacetate. 4-Hydroxyphenylacetate + Oxygen + NADH + H+ <=> 3,4-Dihydroxyphenylacetate + NAD+ + H2O (R02698, EC 1.14.14.9). Catalysed by 4-hydroxyphenylacetate 3-monooxygenase: hpaB (K1J60_42515).
* N-Succinyl-LL-2,6-diaminoheptanedioate <=> LL-2,6-Diaminoheptanedioate. N-Succinyl-LL-2,6-diaminoheptanedioate + H2O <=> Succinate + LL-2,6-Diaminoheptanedioate (R02734, EC 3.5.1.18). Catalysed by succinyl-diaminopimelate desuccinylase: dapE (K1J60_15135).
* LL-2,6-Diaminoheptanedioate <=> meso-2,6-Diaminoheptanedioate (R02735, EC 5.1.1.7). Catalysed by diaminopimelate epimerase: dapF (K1J60_11855).
* meso-2,6-Diaminoheptanedioate <=> L-Lysine. meso-2,6-Diaminoheptanedioate <=> L-Lysine + CO2 (R00451, EC 4.1.1.20). Catalysed by diaminopimelate decarboxylase: K1J60_09570, lysA (K1J60_14155), K1J60_26505, K1J60_41985.
* L-Fuculose 1-phosphate <=> (S)-Lactaldehyde + Glycerone phosphate. L-Fuculose 1-phosphate <=> Glycerone phosphate + (S)-Lactaldehyde (R02262, EC 4.1.2.17). Catalysed by L-fuculose-phosphate aldolase: K1J60_34870.
* D-Fructose <=> D-Fructose 1-phosphate. Protein N(pi)-phospho-L-histidine + D-Fructose <=> Protein histidine + D-Fructose 1-phosphate (R03232, EC 2.7.1.202). Catalysed by fructose PTS system EIIBC or EIIC component: K1J60_25570.
* 2-Carboxy-2,5-dihydro-5-oxofuran-2-acetate <=> 3-Carboxy-cis,cis-muconate (R03307, EC 5.5.1.2). Catalysed by 3-carboxy-cis,cis-muconate cycloisomerase: pcaB (K1J60_05620).
* 2-Carboxy-2,5-dihydro-5-oxofuran-2-acetate <=> 2-Oxo-2,3-dihydrofuran-5-acetate. 2-Carboxy-2,5-dihydro-5-oxofuran-2-acetate <=> 2-Oxo-2,3-dihydrofuran-5-acetate + CO2 (R03470, EC 4.1.1.44). Catalysed by 3-oxoadipate enol-lactonase / 4-carboxymuconolactone decarboxylase: pcaD, pcaC.
* D-Allose 6-phosphate <=> D-Allulose 6-phosphate (R09030, EC 5.3.1.6). Catalysed by ribose 5-phosphate isomerase B: K1J60_29080, K1J60_42965.
* 3-Hydroxy-3-(4-methylpent-3-en-1-yl)glutaryl-CoA <=> 7-Methyl-3-oxo-6-octenoyl-CoA. 3-Hydroxy-3-(4-methylpent-3-en-1-yl)glutaryl-CoA <=> 7-Methyl-3-oxo-6-octenoyl-CoA + Acetate (R08090, EC 4.1.3.4). Catalysed by hydroxymethylglutaryl-CoA lyase: K1J60_28040.
* 7-Methyl-3-oxo-6-octenoyl-CoA <=> 5-Methylhex-4-enoyl-CoA + Acetyl-CoA. 7-Methyl-3-oxo-6-octenoyl-CoA + CoA <=> 5-Methylhex-4-enoyl-CoA + Acetyl-CoA (R08091, EC 2.3.1.16). Catalysed by acetyl-CoA acyltransferase: K1J60_31800, K1J60_33590, K1J60_03710, K1J60_10820, K1J60_37865.
* (2E)-5-Methylhexa-2,4-dienoyl-CoA <=> 3-Hydroxy-5-methylhex-4-enoyl-CoA. (2E)-5-Methylhexa-2,4-dienoyl-CoA + H2O <=> 3-Hydroxy-5-methylhex-4-enoyl-CoA (R08093, EC 4.2.1.17). Catalysed by enoyl-CoA hydratase: K1J60_13585; 3-hydroxyacyl-CoA dehydrogenase / enoyl-CoA hydratase / 3-hydroxybutyryl-CoA epimerase: K1J60_05470.
* 3-Hydroxy-5-methylhex-4-enoyl-CoA <=> 5-Methyl-3-oxo-4-hexenoyl-CoA. 3-Hydroxy-5-methylhex-4-enoyl-CoA + NAD+ <=> 5-Methyl-3-oxo-4-hexenoyl-CoA + NADH + H+ (R08094, EC 1.1.1.35). Catalysed by 3-hydroxyacyl-CoA dehydrogenase / enoyl-CoA hydratase / 3-hydroxybutyryl-CoA epimerase: K1J60_05470.
* 5-Methyl-3-oxo-4-hexenoyl-CoA <=> 3-Methylcrotonyl-CoA. 5-Methyl-3-oxo-4-hexenoyl-CoA + CoA <=> 3-Methylcrotonyl-CoA + Acetyl-CoA (R08095, EC 2.3.1.16). Catalysed by acetyl-CoA acyltransferase: K1J60_31800, K1J60_33590, K1J60_03710, K1J60_10820, K1J60_37865.
* 2-Chloromaleylacetate <=> 2-Maleylacetate. 2-Chloromaleylacetate + NADH <=> 2-Maleylacetate + NAD+ + Cl- (R05355, EC 1.3.1.32). Catalysed by maleylacetate reductase: K1J60_04450, K1J60_04880.
* O-Phospho-L-serine <=> 3-Phosphonooxypyruvate. O-Phospho-L-serine + 2-Oxoglutarate <=> 3-Phosphonooxypyruvate + L-Glutamate (R04173, EC 2.6.1.52). Catalysed by phosphoserine aminotransferase: serC (K1J60_24560).
* 2,3,4,5-Tetrahydrodipicolinate <=> (2S,4S)-4-Hydroxy-2,3,4,5-tetrahydrodipicolinate. 2,3,4,5-Tetrahydrodipicolinate + NAD+ + H2O <=> (2S,4S)-4-Hydroxy-2,3,4,5-tetrahydrodipicolinate + NADH + H+ (R04198, EC 1.17.1.8). Catalysed by 4-hydroxy-tetrahydrodipicolinate reductase: dapB (K1J60_12140).
* 2,3,4,5-Tetrahydrodipicolinate <=> (2S,4S)-4-Hydroxy-2,3,4,5-tetrahydrodipicolinate. 2,3,4,5-Tetrahydrodipicolinate + NADP+ + H2O <=> (2S,4S)-4-Hydroxy-2,3,4,5-tetrahydrodipicolinate + NADPH + H+ (R04199, EC 1.17.1.8). Catalysed by 4-hydroxy-tetrahydrodipicolinate reductase: dapB.
* 2-Bromomaleylacetate <=> 2-Maleylacetate. 2-Bromomaleylacetate + NADH + H+ <=> 2-Maleylacetate + NAD+ + Bromide (R07781, EC 1.3.1.32). Catalysed by maleylacetate reductase: K1J60_04450, K1J60_04880.
* 2,3,4,5-Tetrahydrodipicolinate <=> N-Succinyl-2-L-amino-6-oxoheptanedioate. Succinyl-CoA + 2,3,4,5-Tetrahydrodipicolinate + H2O <=> CoA + N-Succinyl-2-L-amino-6-oxoheptanedioate (R04365, EC 2.3.1.117). Catalysed by 2,3,4,5-tetrahydropyridine-2,6-dicarboxylate N-succinyltransferase: dapD (K1J60_34375).
* N-Succinyl-LL-2,6-diaminoheptanedioate <=> N-Succinyl-2-L-amino-6-oxoheptanedioate. N-Succinyl-LL-2,6-diaminoheptanedioate + 2-Oxoglutarate <=> N-Succinyl-2-L-amino-6-oxoheptanedioate + L-Glutamate (R04475, EC 2.6.1.17). Catalysed by acetylornithine/N-succinyldiaminopimelate aminotransferase: K1J60_36490; N-succinyldiaminopimelate aminotransferase: K1J60_19750, K1J60_26445.
* (1E,3E)-4-Hydroxybuta-1,3-diene-1,2,4-tricarboxylate <=> (1E)-4-Oxobut-1-ene-1,2,4-tricarboxylate. (1E)-4-Oxobut-1-ene-1,2,4-tricarboxylate <=> (1E,3E)-4-Hydroxybuta-1,3-diene-1,2,4-tricarboxylate (R07839, EC 5.3.2.8). Catalysed by 4-oxalomesaconate tautomerase: K1J60_03920.
* Chloroacetaldehyde <=> Chloroacetic acid. Chloroacetaldehyde + NAD+ + H2O <=> Chloroacetic acid + NADH + H+ (R05286, EC 1.2.1.3). Catalysed by aldehyde dehydrogenase (NAD+): K1J60_03335, K1J60_04620, K1J60_08945, K1J60_08995, K1J60_09485, K1J60_16125, K1J60_18840, K1J60_20525, K1J60_31850, K1J60_35710, K1J60_42475.
* Chloroacetic acid <=> Glycolate. Chloroacetic acid + H2O <=> Glycolate + Hydrochloric acid (R05287, EC 3.8.1.2, 3.8.1.3). Catalysed by 2-haloacid dehalogenase: K1J60_03325, K1J60_42235; haloacetate dehalogenase: K1J60_42395.
* trans-3-Chloro-2-propene-1-ol <=> trans-3-Chloroallyl aldehyde. trans-3-Chloro-2-propene-1-ol + NAD+ <=> trans-3-Chloroallyl aldehyde + NADH + H+ (R05233, EC 1.1.1.1). Catalysed by S-(hydroxymethyl)glutathione dehydrogenase / alcohol dehydrogenase: K1J60_31930, K1J60_35715; acetaldehyde dehydrogenase / alcohol dehydrogenase: adhE; alcohol dehydrogenase, propanol-preferring: adhP, K1J60_28490, K1J60_38930.
* trans-3-Chloroallyl aldehyde <=> trans-3-Chloroacrylic acid. trans-3-Chloroallyl aldehyde + H2O <=> trans-3-Chloroacrylic acid + 2 H+ (R05237, EC 1.2.1.3). Catalysed by aldehyde dehydrogenase (NAD+): K1J60_03335, K1J60_04620, K1J60_08945, K1J60_08995, K1J60_09485, K1J60_16125, K1J60_18840, K1J60_20525, K1J60_31850, K1J60_35710, K1J60_42475.
* cis-3-Chloro-2-propene-1-ol <=> cis-3-Chloroallyl aldehyde. cis-3-Chloro-2-propene-1-ol + NAD+ <=> cis-3-Chloroallyl aldehyde + NADH + H+ (R05234, EC 1.1.1.1). Catalysed by S-(hydroxymethyl)glutathione dehydrogenase / alcohol dehydrogenase: K1J60_31930, K1J60_35715; acetaldehyde dehydrogenase / alcohol dehydrogenase: adhE; alcohol dehydrogenase, propanol-preferring: adhP, K1J60_28490, K1J60_38930.
* cis-3-Chloroallyl aldehyde <=> cis-3-Chloroacrylic acid. cis-3-Chloroallyl aldehyde + H2O <=> cis-3-Chloroacrylic acid + 2 H+ (R05238, EC 1.2.1.3). Catalysed by aldehyde dehydrogenase (NAD+): K1J60_03335, K1J60_04620, K1J60_08945, K1J60_08995, K1J60_09485, K1J60_16125, K1J60_18840, K1J60_20525, K1J60_31850, K1J60_35710, K1J60_42475.
* 2,4-Dichlorophenol <=> 3,5-Dichlorocatechol. 2,4-Dichlorophenol + Oxygen + NADPH + H+ <=> 3,5-Dichlorocatechol + NADP+ + H2O (R03997, EC 1.14.13.20). Catalysed by 2,4-dichlorophenol 6-monooxygenase: K1J60_04890.
* Benzoylacetyl-CoA <=> Benzoyl-CoA. Benzoylacetyl-CoA + CoA <=> Benzoyl-CoA + Acetyl-CoA (R05506, EC 2.3.1.16). Catalysed by acetyl-CoA acyltransferase: K1J60_31800, K1J60_33590, K1J60_03710, K1J60_10820, K1J60_37865.
* 3-(2,3-Dihydroxyphenyl)propanoate <=> 2-Hydroxy-6-oxonona-2,4-diene-1,9-dioate. 3-(2,3-Dihydroxyphenyl)propanoate + Oxygen <=> 2-Hydroxy-6-oxonona-2,4-diene-1,9-dioate (R04376, EC 1.13.11.16). Catalysed by 2,3-dihydroxyphenylpropionate 1,2-dioxygenase: K1J60_43945.
* 3-(3-Hydroxyphenyl)propanoic acid <=> 3-(2,3-Dihydroxyphenyl)propanoate. 3-(3-Hydroxyphenyl)propanoic acid + Oxygen + NADH + H+ <=> 3-(2,3-Dihydroxyphenyl)propanoate + H2O + NAD+ (R06786, EC 1.14.13.127). Catalysed by 3-(3-hydroxy-phenyl)propionate hydroxylase: K1J60_02245, K1J60_37710.
* Phenylpropanoate <=> cis-3-(Carboxy-ethyl)-3,5-cyclo-hexadiene-1,2-diol. Phenylpropanoate + Oxygen + NADH + H+ <=> cis-3-(Carboxy-ethyl)-3,5-cyclo-hexadiene-1,2-diol + NAD+ (R06782, EC 1.14.12.19). Catalysed by 3-phenylpropionate/trans-cinnamate dioxygenase ferredoxin reductase component: K1J60_02945, K1J60_30005, K1J60_33140, K1J60_43910; 3-phenylpropionate/trans-cinnamate dioxygenase subunit alpha: K1J60_43900; 3-phenylpropionate/trans-cinnamate dioxygenase ferredoxin component: K1J60_01555, K1J60_34325, K1J60_43905.
* cis-3-(Carboxy-ethyl)-3,5-cyclo-hexadiene-1,2-diol <=> 3-(2,3-Dihydroxyphenyl)propanoate. cis-3-(Carboxy-ethyl)-3,5-cyclo-hexadiene-1,2-diol + NAD+ <=> 3-(2,3-Dihydroxyphenyl)propanoate + NADH + H+ (R06784, EC 1.3.1.87). Catalysed by 2,3-dihydroxy-2,3-dihydrophenylpropionate dehydrogenase: K1J60_43925.
* 4-Chlorophenol <=> 4-Chlorocatechol. 4-Chlorophenol + Oxygen + NADPH + H+ <=> 4-Chlorocatechol + NADP+ + H2O (R05441, EC 1.14.13.20). Catalysed by 2,4-dichlorophenol 6-monooxygenase: K1J60_04890.
* 4-Chlorocatechol <=> 3-Chloro-cis,cis-muconate. 4-Chlorocatechol + Oxygen <=> 3-Chloro-cis,cis-muconate (R04258, EC 1.13.11.1). Catalysed by catechol 1,2-dioxygenase: K1J60_25420.
* Urea-1-carboxylate <=> CO2. Urea-1-carboxylate + H2O <=> 2 CO2 + 2 Ammonia (R00005, EC 3.5.1.54). Catalysed by allophanate hydrolase: atzF (K1J60_36150).
* Ferulate <=> Feruloyl-CoA. Ferulate + CoA + ATP <=> Feruloyl-CoA + Products of ATP breakdown (R05744, EC 6.2.1.34). Catalysed by trans-feruloyl-CoA synthase: menE (K1J60_06700).
* (4S,7R)-4-Isopropenyl-7-methyl-2-oxo-oxepanone <=> (3S)-6-Hydroxy-3-isopropenyl-heptanoate. (4S,7R)-4-Isopropenyl-7-methyl-2-oxo-oxepanone + H2O <=> (3S)-6-Hydroxy-3-isopropenyl-heptanoate (R06392, EC 3.1.1.83). Catalysed by epsilon-lactone hydrolase: K1J60_39635, K1J60_42320.
* 2,5-Dichloro-4-oxohex-2-enedioate <=> 2-Chloro-3-oxoadipate. 2,5-Dichloro-4-oxohex-2-enedioate + 2 NADH + 2 H+ <=> 2-Chloro-3-oxoadipate + Hydrochloric acid + 2 NAD+ (R06848, EC 1.3.1.32). Catalysed by maleylacetate reductase: K1J60_04450, K1J60_04880.
* 4-Hydroxyphenacyl alcohol <=> 4-Hydroxybenzoate. 4-Hydroxyphenacyl alcohol + Oxygen <=> 4-Hydroxybenzoate + Formate (R01305, EC 1.13.11.41). Catalysed by 2,4'-dihydroxyacetophenone dioxygenase: K1J60_42530.
* 1-Hydroxymethylnaphthalene <=> 1-Naphthaldehyde. 1-Hydroxymethylnaphthalene + NAD+ <=> 1-Naphthaldehyde + NADH + H+ (R06917, EC 1.1.1.1). Catalysed by S-(hydroxymethyl)glutathione dehydrogenase / alcohol dehydrogenase: K1J60_31930, K1J60_35715; acetaldehyde dehydrogenase / alcohol dehydrogenase: adhE; alcohol dehydrogenase, propanol-preferring: adhP, K1J60_28490, K1J60_38930.
* (2-Naphthyl)methanol <=> 2-Naphthaldehyde. (2-Naphthyl)methanol + NAD+ <=> 2-Naphthaldehyde + NADH + H+ (R06927, EC 1.1.1.1). Catalysed by S-(hydroxymethyl)glutathione dehydrogenase / alcohol dehydrogenase: K1J60_31930, K1J60_35715; acetaldehyde dehydrogenase / alcohol dehydrogenase: adhE; alcohol dehydrogenase, propanol-preferring: adhP, K1J60_28490, K1J60_38930.
* 2-Phenylacetamide <=> Phenylacetic acid. 2-Phenylacetamide + H2O <=> Phenylacetic acid + Ammonia (R02540, EC 3.5.1.4). Catalysed by amidase: K1J60_03845, K1J60_39730, K1J60_41055.
* Thiobenzamide <=> Thiobenzamide S-oxide. Thiobenzamide + Oxygen + NADPH + H+ <=> Thiobenzamide S-oxide + NADP+ + H2O (R07836, EC 1.14.13.-). Catalysed by monooxygenase: K1J60_39105.
* Thiobenzamide S-oxide <=> Thiobenzamide S,S-dioxide. Thiobenzamide S-oxide + NADPH + H+ + Oxygen <=> Thiobenzamide S,S-dioxide + NADP+ + H2O (R07837, EC 1.14.13.-). Catalysed by monooxygenase: K1J60_39105.
* Benzamide <=> Benzoate. Benzamide + H2O <=> Benzoate + Ammonia (R05590, EC 3.5.1.4). Catalysed by amidase: K1J60_03845, K1J60_39730, K1J60_41055.
* Trinitrotoluene <=> 4-Hydroxylamino-2,6-dinitrotoluene. Trinitrotoluene + 2 NADPH + 2 H+ <=> 4-Hydroxylamino-2,6-dinitrotoluene + 2 NADP+ + H2O (R08014, EC 1.-.-.-). Catalysed by N-ethylmaleimide reductase: K1J60_20520, K1J60_39620, K1J60_42310.
* 2,4-Diamino-6-nitrotoluene <=> 2,4-Diamino-6-hydroxylaminotoluene (R08034, EC 1.12.99.6). Catalysed by hydrogenase large subunit: K1J60_43700; hydrogenase small subunit: K1J60_43695.
* Trinitrotoluene <=> 4-Hydroxylamino-2,6-dinitrotoluene. Trinitrotoluene + 2 NADH + 2 H+ <=> 4-Hydroxylamino-2,6-dinitrotoluene + 2 NAD+ + H2O (R08017, EC 1.-.-.-). Catalysed by N-ethylmaleimide reductase: K1J60_20520, K1J60_39620, K1J60_42310.
* Trinitrotoluene <=> 2-Hydroxylamino-4,6-dinitrotoluene. Trinitrotoluene + 2 NADH + 2 H+ <=> 2-Hydroxylamino-4,6-dinitrotoluene + 2 NAD+ + H2O (R08042, EC 1.-.-.-). Catalysed by N-ethylmaleimide reductase: K1J60_20520, K1J60_39620, K1J60_42310.
* Links (R)-(+)-Citronellal and Citronellate. (R)-(+)-Citronellal + NAD+ + H2O <=> Citronellate + NADH + H+ (R08087, EC 1.2.1.-). Catalysed by citronellol/citronellal dehydrogenase: K1J60_42445.
* Links (S)-(-)-Citronellal and Citronellate. (S)-(-)-Citronellal + NAD+ + H2O <=> Citronellate + NADH + H+ (R08096, EC 1.2.1.-). Catalysed by citronellol/citronellal dehydrogenase: K1J60_42445.
* 3-Fluorocatechol <=> 2-Fluoro-cis,cis-muconate. 3-Fluorocatechol + Oxygen <=> 2-Fluoro-cis,cis-muconate (R08114, EC 1.13.11.1). Catalysed by catechol 1,2-dioxygenase: K1J60_25420.
* 4-Fluorocatechol <=> 3-Fluoro-cis,cis-muconate. 4-Fluorocatechol + Oxygen <=> 3-Fluoro-cis,cis-muconate (R08115, EC 1.13.11.1). Catalysed by catechol 1,2-dioxygenase: K1J60_25420.
* L-Fucose <=> L-Fucono-1,5-lactone. L-Fucose + NAD+ <=> L-Fucono-1,5-lactone + NADH + H+ (R08926, EC 1.1.1.122). Catalysed by D-threo-aldose 1-dehydrogenase: K1J60_41870.
* L-Fucono-1,5-lactone <=> L-Fuconate. L-Fucono-1,5-lactone + H2O <=> L-Fuconate (R10689, EC 3.1.1.120). Catalysed by L-fucono-1,5-lactonase: K1J60_41880.
* L-Fuconate <=> 2-Dehydro-3-deoxy-L-fuconate. L-Fuconate <=> 2-Dehydro-3-deoxy-L-fuconate + H2O (R03688, EC 4.2.1.68). Catalysed by L-fuconate dehydratase: K1J60_41860.
* Tetrachlorocatechol <=> Tetrachloro-cis,cis-muconate. Tetrachlorocatechol + Oxygen <=> Tetrachloro-cis,cis-muconate (R09134, EC 1.13.11.1). Catalysed by catechol 1,2-dioxygenase: K1J60_25420.
* 2,3,5-Trichloromaleylacetate <=> 2,4-Dichloro-3-oxoadipate. 2,3,5-Trichloromaleylacetate + 2 NADH + 2 H+ <=> 2,4-Dichloro-3-oxoadipate + 2 NAD+ + Hydrochloric acid (R09137, EC 1.3.1.32). Catalysed by maleylacetate reductase: K1J60_04450, K1J60_04880.
* 2,3,5-Trichloromaleylacetate <=> 2,4-Dichloro-3-oxoadipate. 2,3,5-Trichloromaleylacetate + 2 NADPH + 2 H+ <=> 2,4-Dichloro-3-oxoadipate + 2 NADP+ + Hydrochloric acid (R09138, EC 1.3.1.32). Catalysed by maleylacetate reductase: K1J60_04450, K1J60_04880.
* 2-Chloro-5-methylmaleylacetate <=> 5-Methylmaleylacetate. 2-Chloro-5-methylmaleylacetate + NADH + H+ <=> 5-Methylmaleylacetate + NAD+ + Hydrochloric acid (R09223, EC 1.3.1.32). Catalysed by maleylacetate reductase: K1J60_04450, K1J60_04880.
* 5-Methylmaleylacetate <=> 2-Methyl-3-oxoadipate. 5-Methylmaleylacetate + NADH + H+ <=> 2-Methyl-3-oxoadipate + NAD+ (R09224, EC 1.3.1.32). Catalysed by maleylacetate reductase: K1J60_04450, K1J60_04880.
* 3-O-Methylgallate <=> 2-Pyrone-4,6-dicarboxylate. 3-O-Methylgallate + Oxygen <=> 2-Pyrone-4,6-dicarboxylate + Methanol (R04280, EC 1.13.11.8). Catalysed by protocatechuate 4,5-dioxygenase, alpha chain: K1J60_39130; protocatechuate 4,5-dioxygenase, beta chain: K1J60_39125.
* Gallate <=> (1E)-4-Oxobut-1-ene-1,2,4-tricarboxylate. Gallate + Oxygen <=> (1E)-4-Oxobut-1-ene-1,2,4-tricarboxylate (R09565, EC 1.13.11.8). Catalysed by protocatechuate 4,5-dioxygenase, alpha chain: K1J60_39130; protocatechuate 4,5-dioxygenase, beta chain: K1J60_39125.
* 3-O-Methylgallate <=> 4-Carboxy-2-hydroxy-6-methoxy-6-oxohexa-2,4-dienoate. 3-O-Methylgallate + Oxygen <=> 4-Carboxy-2-hydroxy-6-methoxy-6-oxohexa-2,4-dienoate (R09272, EC 1.13.11.8). Catalysed by protocatechuate 4,5-dioxygenase, alpha chain: K1J60_39130; protocatechuate 4,5-dioxygenase, beta chain: K1J60_39125.
* 1D-chiro-Inositol <=> 1-Keto-D-chiro-inositol. 1D-chiro-Inositol + NAD+ <=> 1-Keto-D-chiro-inositol + NADH + H+ (R09951, EC 1.1.1.369). Catalysed by myo-inositol 2-dehydrogenase / D-chiro-inositol 1-dehydrogenase: K1J60_00100, K1J60_02885, K1J60_06910, K1J60_09220.
* Links beta-Citronellol and (R)-(+)-Citronellal. beta-Citronellol + NAD+ <=> (R)-(+)-Citronellal + NADH + H+ (R10125, EC 1.1.1.-). Catalysed by citronellol/citronellal dehydrogenase: K1J60_42445.
* Links (-)-Citronellol and (S)-(-)-Citronellal. (-)-Citronellol + NAD+ <=> (S)-(-)-Citronellal + NADH + H+ (R10126, EC 1.1.1.-). Catalysed by citronellol/citronellal dehydrogenase: K1J60_42445.
* Methanesulfonic acid <=> Sulfite. Methanesulfonic acid + Reduced FMN + Oxygen <=> FMN + Sulfite + H2O + Formaldehyde (R10206, EC 1.14.14.34, 1.14.14.5). Catalysed by FMN reductase: K1J60_18250, ssuE (K1J60_42830); alkanesulfonate monooxygenase: K1J60_42840.
* 3,24-Dioxocholest-4-en-26-oyl-CoA <=> 3-Oxochol-4-en-24-oyl-CoA. 3,24-Dioxocholest-4-en-26-oyl-CoA + CoA <=> 3-Oxochol-4-en-24-oyl-CoA + Propanoyl-CoA (R13467, EC 2.3.1.16). Catalysed by acetyl-CoA acyltransferase: K1J60_31800, K1J60_33590, K1J60_03710, K1J60_10820, K1J60_37865.
* (22S)-Hydroxy-3-oxochol-4-en-24-oyl-CoA <=> 3,22-Dioxochol-4-en-24-oyl-CoA. (22S)-Hydroxy-3-oxochol-4-en-24-oyl-CoA + NAD+ <=> 3,22-Dioxochol-4-en-24-oyl-CoA + NADH + H+ (R13470, EC 1.1.1.-). Catalysed by (22S)-hydroxy-3-oxochol-4-en-24-oyl-CoA dehydrogenase: K1J60_31935.
* 3,22-Dioxochol-4-en-24-oyl-CoA <=> 3-Oxopregnene-20-carboxyl-CoA. 3,22-Dioxochol-4-en-24-oyl-CoA + CoA <=> 3-Oxopregnene-20-carboxyl-CoA + Acetyl-CoA (R13471, EC 2.3.1.16). Catalysed by acetyl-CoA acyltransferase: K1J60_31800, K1J60_33590, K1J60_03710, K1J60_10820, K1J60_37865.
* 3-Oxo-4,17-pregnadiene-20-carboxyl-CoA <=> 17-Hydroxy-3-oxo-4-pregnene-20-carboxyl-CoA. 3-Oxo-4,17-pregnadiene-20-carboxyl-CoA + H2O <=> 17-Hydroxy-3-oxo-4-pregnene-20-carboxyl-CoA (R13473, EC 4.2.1.-). Catalysed by 3-oxo-4,17-pregnadiene-20-carboxyl-CoA hydratase alpha subunit: K1J60_22425; 3-oxo-4,17-pregnadiene-20-carboxyl-CoA hydratase beta subunit: K1J60_22430.
* 17-Hydroxy-3-oxo-4-pregnene-20-carboxyl-CoA <=> Androstenedione. 17-Hydroxy-3-oxo-4-pregnene-20-carboxyl-CoA <=> Androstenedione + Propanoyl-CoA (R13474, EC 4.1.3.-). Catalysed by 17-hydroxy-3-oxo-4-pregnene-20-carboxyl-CoA lyase: K1J60_22435.
* (2E)-3-[(3aS,4S,5R,7aS)-5-Hydroxy-7a-methyl-1-oxooctahydro-1H-inden-4-yl]prop-2-enoyl-CoA <=> 3-[(3aS,4S,5R,7aS)-5-Hydroxy-7a-methyl-1-oxooctahydro-1H-inden-4-yl]-3-hydroxypropanoyl-CoA. (2E)-3-[(3aS,4S,5R,7aS)-5-Hydroxy-7a-methyl-1-oxooctahydro-1H-inden-4-yl]prop-2-enoyl-CoA + H2O <=> 3-[(3aS,4S,5R,7aS)-5-Hydroxy-7a-methyl-1-oxooctahydro-1H-inden-4-yl]-3-hydroxypropanoyl-CoA (R13477, EC 4.2.1.-). Catalysed by enoyl-CoA hydratase: K1J60_06695, K1J60_35755.
* 3-[(3aS,4S,5R,7aS)-5-Hydroxy-7a-methyl-1-oxooctahydro-1H-inden-4-yl]-3-oxopropanoyl-CoA <=> (3aS,4S,5R,7aS)-5-Hydroxy-7a-methyl-1-oxooctahydro-1H-indene-4-carboxyl-CoA + Acetyl-CoA. 3-[(3aS,4S,5R,7aS)-5-Hydroxy-7a-methyl-1-oxooctahydro-1H-inden-4-yl]-3-oxopropanoyl-CoA + CoA <=> (3aS,4S,5R,7aS)-5-Hydroxy-7a-methyl-1-oxooctahydro-1H-indene-4-carboxyl-CoA + Acetyl-CoA (R13479, EC 2.3.1.16). Catalysed by acetyl-CoA acyltransferase: K1J60_31800, K1J60_33590, K1J60_03710, K1J60_10820, K1J60_37865.
* (3aS,4S,5R,7aS)-5-Hydroxy-7a-methyl-1-oxooctahydro-1H-indene-4-carboxyl-CoA <=> (7aS)-7a-Methyl-1,5-dioxo-2,3,5,6,7,7a-hexahydro-1H-indene-4-carboxyl-CoA (R13480). Catalysed by hydroxylacyl dehydrogenase: K1J60_33580; acyl-CoA dehydrogenase: K1J60_33595.
* (3R)-2-(2-carboxyethyl)-3-methyl-6-oxocyclohex-1-ene-1-carboxyl-CoA <=> 9-Carboxy-6-methyl-3,7-dioxononanoyl-CoA. (3R)-2-(2-carboxyethyl)-3-methyl-6-oxocyclohex-1-ene-1-carboxyl-CoA + H2O <=> 9-Carboxy-6-methyl-3,7-dioxononanoyl-CoA (R13482, EC 4.1.-.-). Catalysed by COCHEA-CoA hydrolase alpha subunit: K1J60_33605; COCHEA-CoA hydrolase beta subunit: K1J60_33600.
* 9-Carboxy-6-methyl-3,7-dioxononanoyl-CoA <=> 7-Carboxy-4-methyl-5-oxoheptanoyl-CoA. 9-Carboxy-6-methyl-3,7-dioxononanoyl-CoA + CoA <=> 7-Carboxy-4-methyl-5-oxoheptanoyl-CoA + Acetyl-CoA (R13483, EC 2.3.1.16). Catalysed by acetyl-CoA acyltransferase: K1J60_31800, K1J60_33590, K1J60_03710, K1J60_10820, K1J60_37865.
* Guanidine <=> Carboxyguanidine. ATP + Guanidine + HCO3- <=> ADP + Orthophosphate + Carboxyguanidine (R13626, EC 6.3.4.26). Catalysed by urea/guanidine carboxylase: K1J60_36155.
* Carboxyguanidine <=> Urea-1-carboxylate. Carboxyguanidine + H2O <=> Urea-1-carboxylate + Ammonia (R13628, EC 3.5.1.140). Catalysed by carboxyguanidine deiminase: K1J60_36165; carboxyguanidine deiminase: K1J60_36160.

Other genes on the map
* K1J60_05480: CoA transferase [K01796; EC 5.1.99.4]
* K1J60_31925: MaoC family dehydratase N-terminal domain-containing protein [K28218; EC 4.2.1.-]
* K1J60_24790: acyl-CoA dehydrogenase family protein [K28222; EC 1.3.99.-]
* K1J60_33620: SDR family oxidoreductase [K28225; EC 1.1.-.-]
* K1J60_33575: acyl-CoA dehydrogenase family protein [K28230; EC 1.3.99.-]
* K1J60_33570: acyl-CoA/acyl-ACP dehydrogenase [K28231; EC 1.3.99.-]

Modules complete in this genome
* Ectoine biosynthesis, aspartate => ectoine (M00033)
* Pentose phosphate pathway (Pentose phosphate cycle) (M00004)
* Pentose phosphate pathway, oxidative phase, glucose-6P => ribulose-5P (M00006)
* Pentose phosphate pathway, non-oxidative phase, fructose-6P => ribose-5P (M00007)
* Assimilatory sulfate reduction, sulfate => H2S (M00176)
* Trans-cinnamate degradation, trans-cinnamate => acetyl-CoA (M00545)
* Dissimilatory nitrate reduction, nitrate => ammonia (M00530)
* Phosphate acetyltransferase-acetate kinase pathway, acetyl-CoA => acetate (M00579)
* CAM (Crassulacean acid metabolism), dark (M00168)
